Pyrimidine metabolism in Lactobacillus helveticus H10
Subsystem of Lactobacillus helveticus H10 (Tjmoutinho/Lactobacillus), a genome-scale metabolic model of Lactobacillus helveticus H10. It holds 43 reactions and 45 genes.
The model file names no subsystems; reactions are grouped by the subsystem or pathway that their identifiers have in BiGG, VMH, KEGG or MetaCyc, so a group may be only a fragment of its pathway.

1. ATP:CMP phosphotransferase, EC 2.7.4.14, 2.7.4.25
   ATP + CMP + H+ <=> ADP + CDP  (cytosol)
   Genes: 767462_._3_._peg_._1301

2. 2'-Deoxycytidine diphosphate:oxidized-thioredoxin 2'-oxidoreductase, EC 1.17.4.1
   CDP + trdrd => H2O + dCDP + trdox  (cytosol)
   Genes: (767462_._3_._peg_._1997 or 767462_._3_._peg_._2132) and (767462_._3_._peg_._1998 or 767462_._3_._peg_._2133) and 767462_._3_._peg_._2131

3. ATP:dCMP phosphotransferase, EC 2.7.4.14, 2.7.4.25
   ATP + H+ + dCMP <=> ADP + dCDP  (cytosol)
   Genes: 767462_._3_._peg_._1301

4. NADPH:oxidized-thioredoxin oxidoreductase, EC 1.6.4.5, 1.8.1.9
   NADPH + H+ + trdox <=> NADP + trdrd  (cytosol)
   Genes: 767462_._3_._peg_._463 or 767462_._3_._peg_._493

5. 2'-Deoxyuridine 5'-triphosphate:oxydized-thioredoxin 2'-oxidoreductase, EC 1.17.4.2
   CTP + trdrd => H2O + dCTP + trdox  (cytosol)
   Genes: 767462_._3_._peg_._187

6. 2'-Deoxyuridine 5'-triphosphate:oxydized-thioredoxin 2'-oxidoreductase, EC 1.17.4.2
   UTP + trdrd => H2O + dUTP + trdox  (cytosol)
   Genes: 767462_._3_._peg_._187

7. dUTP nucleotidohydrolase, EC 3.6.1.19, 3.6.1.23
   H2O + dUTP => PPi + 2 H+ + dUMP  (cytosol)
   Genes: 767462_._3_._peg_._365

8. ATP:deoxyuridine 5'-phosphotransferase, EC 2.7.1.21
   ATP + Deoxyuridine <=> ADP + H+ + dUMP  (cytosol)
   Genes: 767462_._3_._peg_._1539

9. ATP:dUMP phosphotransferase, EC 2.7.4.4, 2.7.4.9
   ATP + H+ + dUMP <=> ADP + dUDP  (cytosol)
   Genes: 767462_._3_._peg_._849

10. 2'-Deoxyuridine 5'-monophosphate phosphohydrolase, EC 3.1.3.5
   H2O + dUMP => Phosphate + Deoxyuridine  (cytosol)
   Genes: 767462_._3_._peg_._1140 or 767462_._3_._peg_._698

11. deoxyuridine:orthophosphate 2-deoxy-D-ribosyltransferase, EC 2.4.2.1, 2.4.2.23, 2.4.2.3
   Phosphate + Deoxyuridine <=> Uracil + deoxyribose-1-phosphate  (cytosol)
   Genes: 767462_._3_._peg_._2163 or 767462_._3_._peg_._2164

12. uracil hydro-lyase (adding D-ribose 5-phosphate;pseudouridine-5'-phosphate-forming), EC 3.2.-.-, 4.2.1.70
   Uracil + ribose-5-phosphate => H2O + Pseudouridine 5'-phosphate  (cytosol)
   Genes: 767462_._3_._peg_._1004 and 767462_._3_._peg_._1304 and 767462_._3_._peg_._1512

13. UMP:diphosphate phospho-alpha-D-ribosyltransferase, EC 2.4.2.9
   Uracil + PRPP => PPi + H+ + UMP  (cytosol)
   Genes: (767462_._3_._peg_._1754 or 767462_._3_._peg_._794) and 767462_._3_._peg_._1535

14. Uridine 5'-monophosphate phosphohydrolase, EC 3.1.3.5
   H2O + UMP => Phosphate + Uridine  (cytosol)
   Genes: 767462_._3_._peg_._1140 or 767462_._3_._peg_._698

15. Uridine:phosphate alpha-D-ribosyltransferase, EC 2.4.2.2, 2.4.2.3
   Phosphate + Uridine <=> Uracil + Ribose 1-phosphate  (cytosol)
   Genes: (767462_._3_._peg_._2163 or 767462_._3_._peg_._2164) or (767462_._3_._peg_._1225 or 767462_._3_._peg_._1235 or 767462_._3_._peg_._820 or 767462_._3_._peg_._821 or 767462_._3_._peg_._822)

16. Cytidine:orthophosphate alpha-D-ribosyltransferase, EC 2.4.2.2
   Phosphate + Cytidine <=> Cytosine + Ribose 1-phosphate  (cytosol)
   Genes: 767462_._3_._peg_._2163 or 767462_._3_._peg_._2164

17. GTP:uridine 5'-phosphotransferase, EC 2.7.1.48
   GTP + Uridine <=> GDP + H+ + UMP  (cytosol)
   Genes: 767462_._3_._peg_._1738 or 767462_._3_._peg_._1739

18. ATP:UMP phosphotransferase, EC 2.7.4.14, 2.7.4.22, 2.7.4.4
   ATP + H+ + UMP <=> ADP + UDP  (cytosol)
   Genes: 767462_._3_._peg_._334 or 767462_._3_._peg_._849

19. ATP:uridine 5'-phosphotransferase, EC 2.7.1.48
   ATP + Uridine <=> ADP + H+ + UMP  (cytosol)
   Genes: 767462_._3_._peg_._1738 or 767462_._3_._peg_._1739

20. ITP:uridine 5'-phosphotransferase, EC 2.7.1.48
   ITP + Uridine <=> H+ + IDP + UMP  (cytosol)
   Genes: 767462_._3_._peg_._1738 or 767462_._3_._peg_._1739

21. ITP:cytidine 5'-phosphotransferase, EC 2.7.1.48
   ITP + Cytidine <=> CMP + H+ + IDP  (cytosol)
   Genes: 767462_._3_._peg_._1301

22. 5,10-Methylenetetrahydrofolate:dUMP C-methyltransferase, EC 2.1.1.45
   5-10-Methylenetetrahydrofolate + dUMP => dTMP + Dihydrofolate  (cytosol)
   Genes: 767462_._3_._peg_._1383

23. Thymidylate 5'-phosphohydrolase, EC 3.1.3.35, 3.1.3.5
   H2O + dTMP => Phosphate + Thymidine  (cytosol)
   Genes: 767462_._3_._peg_._1140 or 767462_._3_._peg_._698

24. ATP:thymidine 5'-phosphotransferase, EC 2.7.1.21
   ATP + Thymidine <=> ADP + H+ + dTMP  (cytosol)
   Genes: 767462_._3_._peg_._1539

25. ATP:dTMP phosphotransferase, EC 2.7.4.12, 2.7.4.13, 2.7.4.9
   ATP + H+ + dTMP <=> ADP + dTDP  (cytosol)
   Genes: 767462_._3_._peg_._397

26. 2'-Deoxyuridine 5'-diphosphate:oxidized-thioredoxin 2'-oxidoreductase, EC 1.17.4.1
   UDP + trdrd => H2O + dUDP + trdox  (cytosol)
   Genes: (767462_._3_._peg_._1997 or 767462_._3_._peg_._2132) and (767462_._3_._peg_._1998 or 767462_._3_._peg_._2133) and 767462_._3_._peg_._2131

27. 2'-Deoxycytidine 5'-monophosphate phosphohydrolase, EC 3.1.3.-, 3.1.3.5
   H2O + dCMP => Phosphate + Deoxycytidine  (cytosol)
   Genes: 767462_._3_._peg_._1140 or 767462_._3_._peg_._698

28. Deoxycytidine aminohydrolase, EC 3.5.4.14, 3.5.4.5
   H2O + H+ + Deoxycytidine => NH3 + Deoxyuridine  (cytosol)
   Genes: 767462_._3_._peg_._842

29. dCMP aminohydrolase, EC 3.5.4.12
   H2O + H+ + dCMP => NH3 + dUMP  (cytosol)
   Genes: 767462_._3_._peg_._232

30. Orotidine-5'-phosphate:diphosphate phospho-alpha-D-ribosyl-transferase, EC 2.4.2.10
   PRPP + Orotate => PPi + H+ + Orotidylic acid  (cytosol)
   Genes: 767462_._3_._peg_._791 or 767462_._3_._peg_._598

31. orotidine-5'-phosphate carboxy-lyase (UMP-forming), EC 4.1.1.23
   H+ + Orotidylic acid => CO2 + UMP  (cytosol)
   Genes: 767462_._3_._peg_._792

32. (S)-Dihydroorotate amidohydrolase, EC 3.5.2.3
   H2O + S-Dihydroorotate <=> H+ + N-Carbamoyl-L-aspartate  (cytosol)
   Genes: 767462_._3_._peg_._796

33. 2',3'-Cyclic CMP 3'-nucleotidohydrolase, EC 3.1.4.16
   H2O + 2',3'-Cyclic CMP => H+ + 3'-CMP  (cytosol)
   Genes: 767462_._3_._peg_._1314

34. Cytidine-5'-monophosphate phosphohydrolase, EC 3.1.3.5, 3.1.3.91
   H2O + CMP => Phosphate + Cytidine  (cytosol)
   Genes: 767462_._3_._peg_._1140 or 767462_._3_._peg_._698

35. GTP:cytidine 5'-phosphotransferase, EC 2.7.1.-, 2.7.1.48
   GTP + Cytidine <=> GDP + CMP + H+  (cytosol)
   Genes: 767462_._3_._peg_._1738 or 767462_._3_._peg_._1739

36. ATP:cytidine 5'-phosphotransferase, EC 2.7.1.-, 2.7.1.213, 2.7.1.48
   ATP + Cytidine <=> ADP + CMP + H+  (cytosol)
   Genes: 767462_._3_._peg_._1738 or 767462_._3_._peg_._1739

37. UTP:cytidine 5'-phosphotransferase, EC 2.7.1.48
   UTP + Cytidine <=> UDP + CMP + H+  (cytosol)
   Genes: 767462_._3_._peg_._1738 or 767462_._3_._peg_._1739

38. Cytidine aminohydrolase, EC 3.5.4.5
   H2O + H+ + Cytidine => NH3 + Uridine  (cytosol)
   Genes: 767462_._3_._peg_._842

39. 2',3'-Cyclic UMP 3'-nucleotidohydrolase, EC 3.1.4.16
   H2O + 2',3'-Cyclic UMP => H+ + 3'-UMP  (cytosol)
   Genes: 767462_._3_._peg_._1314

40. UTP:L-glutamine amido-ligase (ADP-forming), EC 6.3.4.2
   H2O + ATP + L-Glutamine + UTP => ADP + Phosphate + L-Glutamate + CTP + 2 H+  (cytosol)
   Genes: 767462_._3_._peg_._252

41. UTP:ammonia ligase(ADP-forming), EC 6.3.4.2
   ATP + NH3 + UTP <=> ADP + Phosphate + CTP + 2 H+  (cytosol)
   Genes: 767462_._3_._peg_._252

42. hydrogen-carbonate:L-glutamine amido-ligase (ADP-forming, carbamate-phosphorylating), EC 6.3.5.5
   H2O + 2 ATP + L-Glutamine + H2CO3 => 2 ADP + Phosphate + L-Glutamate + 2 H+ + Carbamoylphosphate  (cytosol)
   Genes: (767462_._3_._peg_._1005 or 767462_._3_._peg_._797) and (767462_._3_._peg_._1006 or 767462_._3_._peg_._798)

43. Carbamoyl-phosphate:L-aspartate carbamoyltransferase, EC 2.1.3.2
   L-Aspartate + Carbamoylphosphate => Phosphate + H+ + N-Carbamoyl-L-aspartate  (cytosol)
   Genes: 767462_._3_._peg_._795